Tyrosine, Tryptophan, and Phenylalanine Metabolism in an organism or community that the file does not name
Subsystem of SRR9275217.asm1 (Gibbons-Lab/2021_microbiome_course_data), a genome-scale metabolic model of an organism or community that the file does not name. It holds 20 reactions and 23 genes.
The model file names no subsystems; reactions are grouped by the subsystem or pathway that their identifiers have in BiGG, VMH, KEGG or MetaCyc, so a group may be only a fragment of its pathway.

- D-Erythrose 4-phosphate + H2O + Phosphoenolpyruvate → 2-Dehydro-3-deoxy-D-arabino-heptonate 7-phosphate + Phosphate in the cytosol. 3-deoxy-D-arabino-heptulosonate 7-phosphate synthetase (EC 2.5.1.54), encoded by k141_423_36 or k141_423_37.
- 2-Dehydro-3-deoxy-D-arabino-heptonate 7-phosphate → 3-Dehydroquinate + Phosphate in the cytosol. 3-dehydroquinate synthase (EC 4.2.3.4), encoded by k141_560_29.
- 3-Dehydroquinate → 3-Dehydroshikimate + H2O in the cytosol. 3-dehydroquinate dehydratase, irreversible (EC 4.2.1.10), encoded by k141_104_42 or k141_560_28 or k141_560_29.
- 3-Dehydroshikimate + H+ + NADPH ⇌ NADP+ + Shikimate in the cytosol. Shikimate dehydrogenase (EC 1.1.1.25, 1.1.1.282), encoded by k141_411_18 or k141_560_29.
- ATP + Shikimate → ADP + H+ + Shikimate 5-phosphate in the cytosol. Shikimate kinase (EC 2.7.1.71), encoded by k141_560_29.
- Phosphoenolpyruvate + Shikimate 5-phosphate ⇌ 5-O-(1-Carboxyvinyl)-3-phosphoshikimate + Phosphate in the cytosol. 3-phosphoshikimate 1-carboxyvinyltransferase (EC 2.5.1.19), encoded by k141_560_29 or k141_726_15.
- 5-O-(1-Carboxyvinyl)-3-phosphoshikimate → Chorismate + Phosphate in the cytosol. Chorismate synthase (EC 4.2.3.5), encoded by k141_560_30.
- Chorismate + L-Glutamine → Anthranilate + L-Glutamate + H+ + Pyruvate in the cytosol. Anthranilate synthase (EC 4.1.3.27), encoded by k141_452_68 or k141_518_15 or (k141_452_68 and k141_518_15) or (k141_509_32 and k141_518_15).
- Anthranilate + 5-Phospho-alpha-D-ribose 1-diphosphate → Diphosphate + N-(5-Phospho-D-ribosyl)anthranilate in the cytosol. Anthranilate phosphoribosyltransferase (EC 2.4.2.18), encoded by k141_452_68 or k141_509_32 or k141_518_15.
- N-(5-Phospho-D-ribosyl)anthranilate → 1-(2-Carboxyphenylamino)-1-deoxy-D-ribulose 5-phosphate in the cytosol. Phosphoribosylanthranilate isomerase (irreversible) (EC 5.3.1.24), encoded by k141_122_9.
- 1-(2-Carboxyphenylamino)-1-deoxy-D-ribulose 5-phosphate + H+ → C'-(3-Indolyl)-glycerol 3-phosphate + CO2 + H2O in the cytosol. Indole-3-glycerol-phosphate synthase (EC 4.1.1.48), encoded by k141_452_68 or k141_628_39.
- C'-(3-Indolyl)-glycerol 3-phosphate + L-Serine → Glyceraldehyde 3-phosphate + H2O + L-Tryptophan in the cytosol. Tryptophan synthase (indoleglycerol phosphate) (EC 4.2.1.20), encoded by k141_628_38 or k141_628_39 or (k141_628_38 and k141_628_39).
- C'-(3-Indolyl)-glycerol 3-phosphate → Glyceraldehyde 3-phosphate + Indole in the cytosol. Tryptophan synthase (indoleglycerol phosphate) (EC 4.1.2.8, 4.2.1.20), encoded by k141_628_38 or k141_628_39 or (k141_628_38 and k141_628_39).
- Indole + L-Serine → H2O + L-Tryptophan in the cytosol. Tryptophan synthase (indole) (EC 4.2.1.122, 4.2.1.20), encoded by k141_628_39 or (k141_628_38 and k141_628_39).
- 2-Oxoglutarate + L-Phenylalanine ⇌ L-Glutamate + Phenylpyruvate in the cytosol. Phenylalanine transaminase (EC 2.6.1.1, 2.6.1.5, 2.6.1.57, 2.6.1.9), encoded by k141_104_5 or k141_215_22 or k141_411_10 or k141_452_28 or k141_628_76 or k141_93_34.
- 2-Oxoglutarate + L-Tyrosine ⇌ 3-(4-Hydroxyphenyl)pyruvate + L-Glutamate in the cytosol. Tyrosine transaminase (EC 2.6.1.1, 2.6.1.5, 2.6.1.57, 2.6.1.9), encoded by k141_104_5 or k141_215_22 or k141_411_10 or k141_452_28 or k141_93_34.
- 3-(4-Hydroxyphenyl)pyruvate + L-Glutamate → 2-Oxoglutarate + L-Tyrosine in the cytosol. Tyrosine transaminase  irreversible (EC 2.6.1.1, 2.6.1.5, 2.6.1.57, 2.6.1.9), encoded by k141_104_5 or k141_628_76.
- Chorismate → Prephenate in the cytosol. Chorismate mutase (EC 5.4.99.5), encoded by k141_423_104.
- NAD+ + Prephenate → 3-(4-Hydroxyphenyl)pyruvate + CO2 + NADH in the cytosol. Prephenate dehydrogenase (EC 1.3.1.12), encoded by k141_409_66 or k141_423_104.
- H+ + Prephenate → CO2 + H2O + Phenylpyruvate in the cytosol. Prephenate dehydratase (EC 4.2.1.51, 4.2.1.91), encoded by k141_409_67.

Genes: k141_452_68, k141_509_32, k141_518_15, k141_423_104, k141_560_30, k141_423_36, k141_423_37, k141_560_29, k141_104_42, k141_560_28, k141_628_39, k141_104_5, k141_215_22, k141_411_10, k141_452_28, k141_628_76, k141_93_34, k141_409_66, k141_409_67, k141_122_9, k141_726_15, k141_411_18, k141_628_38